A KEGG organism pathway
Organism: Helicobacter cinaedi CCUG 18818 = ATCC BAA-847 (Prokaryotes > Bacteria > Campylobacterota > Helicobacter)
The steps and any description are KEGG's general ones. This genome's genes are matched to them by orthology.

[Reactions]
- L-Asparagine => L-Aspartate. L-Asparagine + H2O <=> L-Aspartate + Ammonia (R00485, EC 3.5.1.1). Catalysed by L-asparaginase: ansB (HCBAA847_0213).
- Glycine <=> L-Serine. 5,10-Methylenetetrahydrofolate + Glycine + H2O <=> Tetrahydrofolate + L-Serine (R00945, EC 2.1.2.1). Catalysed by glycine hydroxymethyltransferase: glyA (HCBAA847_1121).

This pathway is Cyanoamino acid metabolism - Helicobacter cinaedi CCUG 18818 = ATCC BAA-847.
KEGG pathway hcb00460
Class: Metabolism > Metabolism of other amino acids
